One subsystem of Path2Models BMID000000141094, a genome-scale metabolic model of Burkholderia cepacia (strain J2315 / LMG 16656): 38 reactions and 68 genes.
The model assigns no subsystems; reactions are grouped by the KEGG pathway of their KEGG reaction, so a group may be only a fragment of its pathway. Arrows are two-way because the pipeline did not curate directions.

1. GDP-mannose 4,6-hydro-lyase (GDP-4-dehydro-6-deoxy-D-mannose-forming), EC 4.2.1.47
   H2O + GDP-4-dehydro-6-deoxy-alpha-D-mannose(2-) <=> GDP-alpha-D-mannose  (intracellular)
   Genes: BCAM1004 or MetaCyc_GJI4_4626_MONOMER

2. GTP:alpha-D-mannose-1-phosphate guanylyltransferase, EC 2.7.7.13
   H(+) + GTP + alpha-D-mannose 1-phosphate(2-) <=> diphosphate(3-) + GDP-alpha-D-mannose  (intracellular)
   Genes: BCAL3246 or BCAM0854 or MetaCyc_GJI4_3329_MONOMER

3. GDP:D-mannose-1-phosphate guanylyltransferase, EC 2.7.7.22
   H(+) + GDP-alpha-D-mannose + phosphate <=> H(+) + GDP(2-) + alpha-D-mannose 1-phosphate(2-)  (intracellular)
   Genes: BCAL3246 or BCAM0854 or MetaCyc_GJI4_4966_MONOMER

4. D-mannose 6-phosphate 1,6-phosphomutase, EC 5.4.2.8
   alpha-D-mannose 1-phosphate(2-) <=> D-mannopyranose 6-phosphate(2-)  (intracellular)
   Genes: BCAL3113 or MetaCyc_GJI4_3194_MONOMER

5. D-mannose-6-phosphate aldose-ketose-isomerase, EC 5.3.1.8
   beta-D-fructofuranose 6-phosphate(2-) <=> D-mannopyranose 6-phosphate(2-)  (intracellular)
   Genes: BCAL3246 or BCAM0854 or BCAM2688 or MetaCyc_GJI4_3329_MONOMER

6. UTP:alpha-D-glucose-1-phosphate uridylyltransferase, EC 2.7.7.9
   H(+) + diphosphate(3-) + UDP-D-glucose(2-) <=> H(+) + UTP (3-) + alpha-D-glucose 1-phosphate(2-)  (intracellular)
   Genes: BCAL1447 or BCAM1010 or MetaCyc_GJI4_4632_MONOMER or MetaCyc_GJI4_1471_MONOMER

7. alpha-D-Glucose 1-phosphate 1,6-phosphomutase, EC 5.4.2.10, 5.4.2.2, 5.4.2.5, 5.4.2.6, 5.4.2.8
   alpha-D-glucose 6-phosphate(2-) <=> alpha-D-glucose 1-phosphate(2-)  (intracellular)
   Genes: BCAL3113 or MetaCyc_GJI4_3194_MONOMER

8. UDP-glucose:alpha-D-galactose-1-phosphate uridylyltransferase, EC 2.7.7.12
   alpha-D-galactose 1-phosphate(2-) + UDP-D-glucose(2-) <=> alpha-D-glucose 1-phosphate(2-) + UDP-alpha-D-galactose  (intracellular)

9. UDP-glucose 4-epimerase, EC 5.1.3.2
   UDP-D-glucose(2-) <=> UDP-alpha-D-galactose  (intracellular)
   Genes: BCAL3117 or BCAL3121 or BCAM2033 or MetaCyc_GJI4_5662_MONOMER or MetaCyc_GJI4_3198_MONOMER

10. UTP:N-acetyl-alpha-D-glucosamine-1-phosphate uridylyltransferase, EC 2.7.7.23
   H(+) + diphosphate(3-) + UDP-N-acetyl-alpha-D-glucosamine(2-) <=> H(+) + UTP (3-) + N-acetyl-alpha-D-glucosamine 1-phosphate(2-)  (intracellular)
   Genes: BCAL0612 or MetaCyc_GJI4_640_MONOMER

11. Acetyl-CoA:D-glucosamine-1-phosphate N-acetyltransferase, EC 2.3.1.157
   H(+) + CoA + N-acetyl-alpha-D-glucosamine 1-phosphate(2-) <=> acetyl-CoA(4-) + alpha-D-glucosamine 1-phosphate(1-)  (intracellular)
   Genes: BCAL0612 or MetaCyc_GJI4_640_MONOMER

12. acetyl-CoA:D-glucosamine-6-phosphate N-acetyltransferase, EC 2.3.1.4
   H(+) + CoA + N-acetyl-D-glucosamine 6-phosphate <=> acetyl-CoA(4-) + 2-ammonio-2-deoxy-D-glucopyranose 6-phosphate(1-)  (intracellular)
   Genes: BCAL0778

13. L-glutamine:D-fructose-6-phosphate isomerase (deaminating), EC 2.6.1.16
   L-glutamine zwitterion + beta-D-fructofuranose 6-phosphate(2-) <=> 2-ammonio-2-deoxy-D-glucopyranose 6-phosphate(1-) + L-glutamate  (intracellular)
   Genes: BCAL0611 or BCAL0779 or BCAL1321 or BCAM0478 or BCAM1224 or MetaCyc_GJI4_4099_MONOMER or MetaCyc_GJI4_4848_MONOMER or MetaCyc_GJI4_639_MONOMER or MetaCyc_GJI4_1344_MONOMER

14. N-Acetyl-D-glucosamine-6-phosphate amidohydrolase, EC 3.5.1.25
   H2O + N-acetyl-D-glucosamine 6-phosphate <=> acetate + 2-ammonio-2-deoxy-D-glucopyranose 6-phosphate(1-)  (intracellular)
   Genes: BCAL0778 or MetaCyc_GJI4_805_MONOMER

15. D-Glucosamine 1-phosphate 1,6-phosphomutase, EC 5.4.2.10, 5.4.2.2
   alpha-D-glucosamine 1-phosphate(1-) <=> 2-ammonio-2-deoxy-D-glucopyranose 6-phosphate(1-)  (intracellular)
   Genes: BCAL1269 or MetaCyc_GJI4_1299_MONOMER

16. D-glucosamine-6-phosphate aminohydrolase (ketol isomerizing), EC 3.5.99.6
   H2O + 2-ammonio-2-deoxy-D-glucopyranose 6-phosphate(1-) <=> NH4(+) + beta-D-fructofuranose 6-phosphate(2-)  (intracellular)
   Genes: BCAL0611 or BCAL0779 or BCAL1321 or BCAM0478 or BCAM1224

17. alpha-D-Glucose 6-phosphate ketol-isomerase, EC 5.3.1.9
   beta-D-fructofuranose 6-phosphate(2-) <=> alpha-D-glucose 6-phosphate(2-)  (intracellular)
   Genes: BCAL1990 or MetaCyc_GJI4_2025_MONOMER

18. ATP:alpha-D-glucose 6-phosphotransferase, EC 2.7.1.1, 2.7.1.2
   H(+) + alpha-D-glucose 6-phosphate(2-) + ADP <=> ATP + alpha-D-glucose  (intracellular)
   Genes: BCAL3044

19. Polyphosphate:D-glucose 6-phosphotransferase, EC 2.7.1.63
   an oligophosphate + alpha-D-glucose <=> an oligophosphate + alpha-D-glucose 6-phosphate(2-)  (intracellular)
   Genes: BCAL3044

20. ATP:D-fructose 6-phosphotransferase, EC 2.7.1.1, 2.7.1.4
   H(+) + ADP + beta-D-fructofuranose 6-phosphate(2-) <=> beta-D-fructofuranose + ATP  (intracellular)
   Genes: BCAL0618 or BCAL1547 or BCAL2810

21. R07659, EC 2.6.1.87
   UDP-4-amino-4-deoxy-beta-L-arabinose + 2-oxoglutarate <=> UDP-beta-L-threo-pentopyranos-4-ulose(2-) + L-glutamate  (intracellular)
   Genes: MetaCyc_GJI4_1967_MONOMER

22. R07658, EC 1.1.1.305
   NAD(+) + UDP-alpha-D-glucuronate(3-) <=> NADH(2-) + CO(2) + UDP-beta-L-threo-pentopyranos-4-ulose(2-)  (intracellular)
   Genes: MetaCyc_GJI4_1970_MONOMER

23. UDP-D-glucuronate carboxy-lyase (UDP-D-xylose-forming), EC 4.1.1.35
   H(+) + UDP-alpha-D-glucuronate(3-) <=> CO(2) + UDP-alpha-D-xylose  (intracellular)
   Genes: MetaCyc_GJI4_5661_MONOMER

24. UDP-glucose:NAD+ 6-oxidoreductase, EC 1.1.1.22
   H2O + UDP-D-glucose(2-) + 2 NAD(+) <=> 3 H(+) + 2 NADH(2-) + UDP-alpha-D-glucuronate(3-)  (intracellular)
   Genes: BCAL2946 or BCAM0855 or BCAM2034 or MetaCyc_GJI4_3006_MONOMER or MetaCyc_GJI4_4478_MONOMER or MetaCyc_GJI4_5663_MONOMER

25. UDP-N-acetylmuramate:NADP+ oxidoreductase, EC 1.1.1.158
   H(+) + NADH(2-) + UDP-N-acetyl-3-O-(1-carboxylatovinyl)-alpha-D-glucosamine <=> UDP-N-acetyl-alpha-D-muramate + NAD(+)  (intracellular)
   Genes: BCAL2768 or pBCA086

26. CDP-4-dehydro-3,6-dideoxy-D-glucose:NAD+ 3-oxydoreductase, EC 1.17.1.1
   H(+) + NADH(2-) + CDP-4-dehydro-6-deoxy-D-glucose(2-) <=> CDP-4-dehydro-3,6-dideoxy-D-glucose(2-) + H2O + NAD(+)  (intracellular)
   Genes: BCAL2700

27. CDP-4-dehydro-3,6-dideoxy-D-glucose:NADP+ 3-oxydoreductase, EC 1.17.1.1
   H(+) + CDP-4-dehydro-6-deoxy-D-glucose(2-) + NADPH <=> CDP-4-dehydro-3,6-dideoxy-D-glucose(2-) + H2O + NADP(+)  (intracellular)
   Genes: BCAL2700

28. UDP-N-acetylmuramate:NADP+ oxidoreductase, EC 1.1.1.158
   H(+) + UDP-N-acetyl-3-O-(1-carboxylatovinyl)-alpha-D-glucosamine + NADPH <=> NADP(+) + UDP-N-acetyl-alpha-D-muramate  (intracellular)
   Genes: BCAL2768 or pBCA086 or MetaCyc_GJI4_7384_MONOMER or MetaCyc_GJI4_2823_MONOMER

29. UDP-N-acetyl-D-glucosamine 2-epimerase, EC 3.2.1.-, 3.2.1.183, 5.1.3.14
   H2O + UDP-N-acetyl-alpha-D-glucosamine(2-) <=> H(+) + UDP + N-acetyl-alpha-D-mannosamine  (intracellular)
   Genes: BCAL1328

30. UDP-4-deoxy-4-formamido-L-arabinose:undecaprenyl-phosphate 4-deoxy-4-formamido-L-arabinosyltransferase, EC 2.4.2.-, 2.7.8.30, 2.7.8.-
   UDP-4-deoxy-4-formamido-beta-L-arabinose + ditrans,octacis-undecaprenyl phosphate <=> 4-deoxy-4-formamido-alpha-L-arabinopyranosyl di-trans,octa-cis-undecaprenyl phosphate + UDP  (intracellular)
   Genes: BCAL1932

31. UDP-N-acetyl-D-glucosamine 2-epimerase, EC 5.1.3.14
   UDP-N-acetyl-alpha-D-glucosamine(2-) <=> UDP-N-acetyl-alpha-D-mannosamine  (intracellular)
   Genes: BCAL1328 or MetaCyc_GJI4_1351_MONOMER

32. Phosphoenolpyruvate:UDP-N-acetyl-D-glucosamine 1-carboxyvinyl-transferase, EC 2.5.1.7
   UDP-N-acetyl-alpha-D-glucosamine(2-) + phosphoenolpyruvate <=> UDP-N-acetyl-3-O-(1-carboxylatovinyl)-alpha-D-glucosamine + phosphate  (intracellular)
   Genes: BCAL0310 or BCAM1519 or MetaCyc_GJI4_5142_MONOMER or MetaCyc_GJI4_332_MONOMER

33. chitobiose N-acetylglucosaminohydrolase, EC 3.2.1.52
   N,N'-diacetylchitobiose + H2O <=> 2 N-acetyl-D-glucosamine  (intracellular)
   Genes: BCAL0782 or BCAL1010 or BCAL2860 or MetaCyc_GJI4_809_MONOMER or MetaCyc_GJI4_1040_MONOMER or MetaCyc_GJI4_2918_MONOMER

34. D-Mannitol:NAD+ 2-oxidoreductase, EC 3.2.1.14
   H2O + chitin <=> N-acetyl-D-glucosamine + chitin  (intracellular)
   Genes: BCAL1722

35. [1,4-(N-Acetyl-beta-D-glucosaminyl)]n glycanohydrolase, EC 3.2.1.14
   H2O + chitin <=> N-acetyl-D-glucosaminide + chitin  (intracellular)
   Genes: BCAL1722

36. Protein-N(pai)-phosphohistidine:sugar N(pai)-phosphotransferase, EC 2.7.1.69
   2 H(+) + N-acetyl-D-glucosamine 6-phosphate + Protein histidine <=> N-acetyl-D-glucosamine + Protein N(pi)-phospho-L-histidine  (intracellular)
   Genes: BCAL0781

37. R07660, EC 2.1.2.13
   H(+) + UDP-4-deoxy-4-formamido-beta-L-arabinose + (6S)-5,6,7,8-tetrahydrofolate <=> UDP-4-amino-4-deoxy-beta-L-arabinose + 10-formyltetrahydrofolate(2-)  (intracellular)
   Genes: MetaCyc_GJI4_1970_MONOMER

38. N-acetylmuramate 6-phosphate hydro-lyase (N-acetyl-D-glucosamine 6-phosphate forming), EC 4.2.1.126
   (R)-lactate + N-acetyl-D-glucosamine 6-phosphate <=> N-acetyl-beta-muramate 6-phosphate + H2O  (intracellular)

Subsystem: Amino sugar and nucleotide sugar metabolism